Path2Models BMID000000142123: Methane metabolism
Organism: Chlamydia trachomatis serovar D (strain D-LC)
12 reactions and 16 genes.
The model assigns no subsystems; reactions are grouped by the KEGG pathway of their KEGG reaction, so a group may be only a fragment of its pathway. Arrows are two-way because the pipeline did not curate directions.

1. D-fructose-1,6-bisphosphate D-glyceraldehyde-3-phosphate-lyase (glycerone-phosphate-forming), EC 4.1.2.13
   D-fructofuranose 1,6-bisphosphate(4-) <-> D-glyceraldehyde 3-phosphate + glycerone phosphate  (intracellular)
   Genes: CTDLC_0215 or MetaCyc_GJU4_226_MONOMER

2. 2-Phospho-D-glycerate 2,3-phosphomutase, EC 5.4.2.1, 5.4.2.4
   3-phospho-D-glycerate <-> 2-phospho-D-glycerate  (intracellular)
   Genes: CTDLC_0722 or MetaCyc_GJU4_763_MONOMER

3. 2-phospho-D-glycerate hydro-lyase (phosphoenolpyruvate-forming), EC 4.2.1.11
   H2O + phosphoenolpyruvate <-> 2-phospho-D-glycerate  (intracellular)
   Genes: CTDLC_0587 or MetaCyc_GJU4_618_MONOMER

4. ATP:D-fructose-6-phosphate 1-phosphotransferase, EC 2.7.1.11
   H(+) + D-fructofuranose 1,6-bisphosphate(4-) + ADP <-> ATP + beta-D-fructofuranose 6-phosphate(2-)  (intracellular)
   Genes: CTDLC_0205

5. D-Fructose-1,6-bisphosphate 1-phosphohydrolase, EC 3.1.3.11
   H2O + D-fructofuranose 1,6-bisphosphate(4-) <-> beta-D-fructofuranose 6-phosphate(2-) + phosphate  (intracellular)
   Genes: CTDLC_0205

6. (S)-malate:NAD+ oxidoreductase, EC 1.1.1.299, 1.1.1.37, 1.1.1.38
   H(+) + NADH(2-) + oxaloacetate <-> NAD(+) + (S)-malate  (intracellular)
   Genes: CTDLC_0376

7. phosphate:oxaloacetate carboxy-lyase (adding phosphate;phosphoenolpyruvate-forming), EC 4.1.1.31
   H(+) + oxaloacetate + phosphate <-> CO(2) + H2O + phosphoenolpyruvate  (intracellular)
   Genes: CTDLC_0710

8. pyruvate:ferredoxin 2-oxidoreductase (CoA-acetylating), EC 1.2.7.-, 1.2.7.1
   H(+) + CO(2) + reduced ferredoxin + acetyl-CoA(4-) <-> CoA + oxidized ferredoxin + pyruvate  (intracellular)
   Genes: CTDLC_0245 or CTDLC_0246 or CTDLC_0247 or CTDLC_0557

9. ATP:pyruvate,water phosphotransferase, EC 2.7.9.2
   H2O + pyruvate + ATP <-> 2 H(+) + AMP + phosphoenolpyruvate + phosphate  (intracellular)
   Genes: CTDLC_0332

10. 5,10-Methylenetetrahydrofolate:glycine hydroxymethyltransferase, EC 2.1.2.1
   (6R)-5,10-methylenetetrahydrofolate + H2O + glycine <-> L-serine + (6S)-5,6,7,8-tetrahydrofolate  (intracellular)
   Genes: CTDLC_0432 or MetaCyc_GJU4_458_MONOMER

11. 5,10-methylenetetrahydromethanopterin:glycine hydroxymethyltransferase, EC 2.1.2.-, 2.1.2.1
   H2O + glycine + 5,10-methylenetetrahydromethanopterin(3-) <-> L-serine + 5,6,7,8-tetrahydromethanopterin(3-)  (intracellular)
   Genes: CTDLC_0432

12. L-Serine:glyoxylate aminotransferase, EC 2.6.1.45
   L-serine + glyoxylate <-> glycine + 3-hydroxypyruvate  (intracellular)
   Genes: CTDLC_0432

Genes: CTDLC_0215, MetaCyc_GJU4_226_MONOMER, CTDLC_0587, MetaCyc_GJU4_618_MONOMER, CTDLC_0722, MetaCyc_GJU4_763_MONOMER, CTDLC_0205, CTDLC_0376, CTDLC_0432, MetaCyc_GJU4_458_MONOMER, CTDLC_0245, CTDLC_0246, CTDLC_0247, CTDLC_0557, CTDLC_0710, CTDLC_0332